AGORA2 Enterococcus faecalis A 2 1: Phenylalanine metabolism
Organism: Enterococcus faecalis A 2 1
11 reactions and 13 genes.

- D-Erythrose 4-phosphate + Water + Phosphoenolpyruvate -> 2-Dehydro-3-deoxy-D-arabino-heptonate 7-phosphate + hydrogenphosphate in the cytosol. 3-deoxy-D-arabino-heptulosonate 7-phosphate synthetase (EC 4.1.2.15), encoded by WUC_RS10840 and unknown genes. MetaNetX MNXR1486.
- 2-Dehydro-3-deoxy-D-arabino-heptonate 7-phosphate -> 3-Dehydroquinate + hydrogenphosphate in the cytosol. 3-dehydroquinate synthase (EC 4.2.3.4), encoded by WUC_RS10845. MetaNetX MNXR1594.
- 3-Dehydroquinate -> 3-Dehydroshikimate + Water in the cytosol. 3-dehydroquinate dehydratase, irreversible (EC 4.2.1.10), encoded by WUC_RS11670. MetaNetX MNXR55233.
- 3-Dehydroshikimate + proton + Nicotinamide adenine dinucleotide phosphate - reduced <-> Nicotinamide adenine dinucleotide phosphate + Shikimate in the cytosol. shikimate dehydrogenase (EC 1.1.1.25), encoded by WUC_RS10835. MetaNetX MNXR55917.
- ATP + Shikimate -> ADP + proton + Shikimate 5-phosphate in the cytosol. shikimate kinase (EC 2.7.1.71), encoded by 1169245.3.1433_1.peg. MetaNetX MNXR4842.
- Phosphoenolpyruvate + Shikimate 5-phosphate <-> 5-O-(1-Carboxyvinyl)-3-phosphoshikimate + hydrogenphosphate in the cytosol. 3-phosphoshikimate 1-carboxyvinyltransferase (EC 2.5.1.19), encoded by 1169245.3.1432.peg. MetaNetX MNXR4464.
- 5-O-(1-Carboxyvinyl)-3-phosphoshikimate -> chorismate + hydrogenphosphate in the cytosol. chorismate synthase (EC 4.2.3.5), encoded by 1169245.3.1430.peg. MetaNetX MNXR1160.
- chorismate -> Prephenate in the cytosol. chorismate mutase (EC 5.4.99.5), encoded by 1169245.3.1005_10.peg or 1169245.3.254_10.peg or 1169245.3.2589_10.peg. MetaNetX MNXR1159.
- L-Arogenate + Oxaloacetate <-> L-aspartate + Prephenate in the cytosol. L-arogenate:2-oxoglutarate aminotransferase (EC 2.6.1.57), encoded by 1169245.3.2120_21.peg or 1169245.3.774_21.peg. MetaNetX MNXR8691.
- proton + Prephenate -> Carbon dioxide + Water + keto-phenylpyruvate in the cytosol. prephenate dehydratase (EC 4.2.1.51), encoded by 1169245.3.1434_13.peg. MetaNetX MNXR4404.
- 2-Oxoglutarate + L-phenylalanine <-> L-glutamate + keto-phenylpyruvate in the cytosol. Phenylalanine Transaminase (EC 2.6.1.1, 2.6.1.42, 2.6.1.5, 2.6.1.57, 2.6.1.58, 2.6.1.9), encoded by 1169245.3.2120_21.peg or 1169245.3.774_21.peg. Rhea 25155; KEGG R00694; MetaNetX MNXR102631.